heme b biosynthesis I (aerobic) in an organism or community that the file does not name
Subsystem of BPE_RA9 (Devlin-Moyer/macaw), a genome-scale metabolic model of an organism or community that the file does not name. It holds 3 reactions and 3 genes.

1. ferrochelatase;protoporphyrin ferrochelatase;deferrochelatase (PROTOHEMEFERROCHELAT-RXN), EC 4.99.1.1
   ferroheme b + 2 H+ ⇌ Fe2+ + protoporphyrin IX  (system)
   Genes: BP2503

2. uroporphyrinogen decarboxylase;uroporphyrinogen-III decarboxylase;uroporphyrinogen III decarboxylase (UROGENDECARBOX-RXN), EC 4.1.1.37
   4 H+ + uroporphyrinogen-III → 4 CO2 + coproporphyrinogen III  (system)
   Genes: BP3291

3. coproporphyrinogen III oxidase;coproporphyrinogen-III oxidase (RXN0-1461), EC 1.3.3.3
   coproporphyrinogen III + oxygen + 2 H+ → 2 CO2 + protoporphyrinogen IX + 2 H2O  (system)
   Genes: BP2310

Genes: BP2503, BP3291, BP2310